Cardiolipin Biosynthesis CL(8:0/i-21:0/i-24:0/25:0) (SMP0580453)

Organism: Bos taurus
Category: Metabolite Pathway / Metabolic
Propagated by homology from SMP0481115

Reactions among these elements
1. Dihydroxyacetone phosphate + NADH => Glycerol 3-phosphate + NAD; catalyst: Glycerol-3-phosphate dehydrogenase [NAD(+)], cytoplasmic (GPD1)
2. Octanoyl-CoA + Glycerol 3-phosphate => Coenzyme A + LysoPA(8:0/0:0); catalyst: Glycerol-3-phosphate acyltransferase (GNPAT)
3. LysoPA(8:0/0:0) + Isoheneicosanoyl-CoA => Coenzyme A + PA(8:0/i-21:0); catalyst: 1-Acyl-sn-glycerol-3-phosphate acyltransferase epsilon

Proteins
Glycerol-3-phosphate dehydrogenase [NAD(+)], cytoplasmic (GPD1, Q5EA88); Glycerol-3-phosphate dehydrogenase [NAD(+)], cytoplasmic (GPD1, Q2HJE6); Phosphatidate cytidylyltransferase 2 (CDS2, A0JNC1); CDP-diacylglycerol--glycerol-3-phosphate 3-phosphatidyltransferase, mitochondrial (PGS1, Q2KJ28); Glycerol-3-phosphate acyltransferase; 1-Acyl-sn-glycerol-3-phosphate acyltransferase epsilon; Phosphatidylglycerophosphatase and protein-tyrosine phosphatase 1; Cardiolipin synthase

Genes in the diagram
GPAM, AGPAT4, PTPMT1, CRLS1

Metabolites
Coenzyme A; Cytidine monophosphate; Cytidine triphosphate; Dihydroxyacetone phosphate; Glycerol 3-phosphate; Hydrogen Ion; Isoheneicosanoyl-CoA; LysoPA(8:0/0:0); NAD; NADH; Octanoyl-CoA; PA(8:0/i-21:0); PG(16:0/16:0); Phosphate; Pyrophosphate; Water

Description
Cardiolipin (CL) is an important component of the inner mitochondrial membrane where it constitutes about 20% of the total lipid composition. It is essential for the optimal function of numerous enzymes that are involved in mitochondrial energy metabolism (Wikipedia). Cardiolipin biosynthesis occurs mainly in the mitochondria, but there also exists an alternative synthesis route for CDP-diacylglycerol that takes place in the endoplasmic reticulum. This second route may supplement this pathway. All membrane-localized enzymes are coloured dark green in the image. First, dihydroxyacetone phosphate (or glycerone phosphate) from glycolysis is used by the cytosolic enzyme glycerol-3-phosphate dehydrogenase [NAD(+)] to synthesize sn-glycerol 3-phosphate. Second, the mitochondrial outer membrane enzyme glycerol-3-phosphate acyltransferase esterifies an acyl-group to the sn-1 position of sn-glycerol 3-phosphate to form 1-acyl-sn-glycerol 3-phosphate (lysophosphatidic acid or LPA). Third, the enzyme 1-acyl-sn-glycerol-3-phosphate acyltransferase converts LPA into phosphatidic acid (PA or 1,2-diacyl-sn-glycerol 3-phosphate) by esterifying an acyl-group to the sn-2 position of the glycerol backbone. PA is then transferred to the inner mitochondrial membrane to continue cardiolipin synthesis. Fourth, magnesium-dependent phosphatidate cytidylyltransferase catalyzes the conversion of PA into CDP-diacylglycerol. Fifth, CDP-diacylglycerol--glycerol-3-phosphate 3-phosphatidyltransferase synthesizes phosphatidylglycerophosphate (PGP). Sixth, phosphatidylglycerophosphatase and protein-tyrosine phosphatase dephosphorylates PGP to form phosphatidylglycerol (PG). Last, cardiolipin synthase catalyzes the synthesis of cardiolipin by transferring a phosphatidyl group from a second CDP-diacylglycerol to PG. It requires a divalent metal cation cofactor.

References
PMID 16305752, PMID 16276094, PMID 19393038